Achromobacter xylosoxidans GCA_027529805.1 (cristalzucsd/Achromobacter_xylosoxidans): Amino Acid Metabolism
Organism: Achromobacter xylosoxidans
4 reactions.
The model file names no subsystems; reactions are grouped by the subsystem or pathway that their identifiers have in BiGG, VMH, KEGG or MetaCyc, so a group may be only a fragment of its pathway.

1. Aminopeptidase
   H2O + Gly glu L ⇌ L-Glutamate + Glycine  (cytoplasm)

2. Aminopeptidase
   H2O + Gly asn L ⇌ Glycine + L-Asparagine  (cytoplasm)

3. Aminopeptidase
   H2O + Gly pro L → Glycine + L-Proline  (cytoplasm)

4. Aminopeptidase
   H2O + Ala L asp L ⇌ L-Aspartate + L-Alanine  (cytoplasm)